Valine, leucine and isoleucine biosynthesis - Corynebacterium pseudotuberculosis 3/99-5
KEGG pathway cpl00290
Organism: Corynebacterium pseudotuberculosis 3/99-5 (Prokaryotes > Bacteria > Actinomycetota > Corynebacterium)
The steps and any description are KEGG's general ones. This genome's genes are matched to them by orthology.
Class: Metabolism > Amino acid metabolism

Leucine biosynthesis, 2-oxoisovalerate => 2-oxoisocaproate (module M00432, complete in this genome):
1. 3-Methyl-2-oxobutanoic acid + Acetyl-CoA => alpha-Isopropylmalate. alpha-Isopropylmalate + CoA <=> Acetyl-CoA + 3-Methyl-2-oxobutanoic acid + H2O (R01213, EC 2.3.3.13). Catalysed by 2-isopropylmalate synthase: leuA (Cp3995_0160).
2. alpha-Isopropylmalate <=> (2R,3S)-3-Isopropylmalate. alpha-Isopropylmalate <=> 2-Isopropylmaleate + H2O (R03968, EC 4.2.1.33). Catalysed by 3-isopropylmalate/(R)-2-methylmalate dehydratase large subunit: leuC (Cp3995_0925); 3-isopropylmalate/(R)-2-methylmalate dehydratase small subunit: leuD (Cp3995_0926). Then: (2R,3S)-3-Isopropylmalate <=> 2-Isopropylmaleate + H2O (R04001, EC 4.2.1.33). Catalysed by 3-isopropylmalate/(R)-2-methylmalate dehydratase large subunit: leuC; 3-isopropylmalate/(R)-2-methylmalate dehydratase small subunit: leuD.
3. (2R,3S)-3-Isopropylmalate => 4-Methyl-2-oxopentanoate. (2R,3S)-3-Isopropylmalate + NAD+ <=> (2S)-2-Isopropyl-3-oxosuccinate + NADH + H+ (R04426, EC 1.1.1.85). Catalysed by 3-isopropylmalate dehydrogenase: leuB (Cp3995_0911). Then: 4-Methyl-2-oxopentanoate + CO2 <=> (2S)-2-Isopropyl-3-oxosuccinate (R01652). Non-enzymatic.

Valine/isoleucine biosynthesis, pyruvate => valine / 2-oxobutanoate => isoleucine (module M00019, partly present):
1. Pyruvate => (S)-2-Acetolactate. (S)-2-Acetolactate + CO2 <=> 2 Pyruvate (R00226, EC 2.2.1.6). Catalysed by acetolactate synthase I/III small subunit: ilvH (Cp3995_0905).
2. (S)-2-Acetolactate <=> 3-Hydroxy-3-methyl-2-oxobutanoic acid (R05071, EC 1.1.1.86). Catalysed by ketol-acid reductoisomerase: ilvC (Cp3995_0906).
3. 3-Hydroxy-3-methyl-2-oxobutanoic acid <=> (R)-2,3-Dihydroxy-3-methylbutanoate. (R)-2,3-Dihydroxy-3-methylbutanoate + NADP+ <=> 3-Hydroxy-3-methyl-2-oxobutanoic acid + NADPH + H+ (R04440, EC 1.1.1.86). Catalysed by ketol-acid reductoisomerase: ilvC.
Alternative to steps 2-3: (S)-2-Acetolactate => (R)-2,3-Dihydroxy-3-methylbutanoate. (R)-2,3-Dihydroxy-3-methylbutanoate + NADP+ <=> (S)-2-Acetolactate + NADPH + H+ (R04439, EC 1.1.1.86). Catalysed by ketol-acid reductoisomerase: ilvC.
4. (R)-2,3-Dihydroxy-3-methylbutanoate => 3-Methyl-2-oxobutanoic acid. (R)-2,3-Dihydroxy-3-methylbutanoate <=> 3-Methyl-2-oxobutanoic acid + H2O (R04441, EC 4.2.1.9). Catalysed by dihydroxy-acid dehydratase: ilvD (Cp3995_0901).
5. 3-Methyl-2-oxobutanoic acid => L-Valine. L-Valine + 2-Oxoglutarate <=> 3-Methyl-2-oxobutanoic acid + L-Glutamate (R01214, EC 2.6.1.42). Catalysed by branched-chain amino acid aminotransferase: ilvE (Cp3995_1472).
6. New starting compound: 2-Oxobutanoate => (S)-2-Aceto-2-hydroxybutanoate. Pyruvate + 2-Oxobutanoate <=> (S)-2-Aceto-2-hydroxybutanoate + CO2 (R08648, EC 2.2.1.6). Catalysed by acetolactate synthase I/III small subunit: ilvH.
7. (S)-2-Aceto-2-hydroxybutanoate <=> (R)-3-Hydroxy-3-methyl-2-oxopentanoate (R05069, EC 1.1.1.86). Catalysed by ketol-acid reductoisomerase: ilvC.
8. (R)-3-Hydroxy-3-methyl-2-oxopentanoate <=> (R)-2,3-Dihydroxy-3-methylpentanoate. (R)-2,3-Dihydroxy-3-methylpentanoate + NADP+ <=> (R)-3-Hydroxy-3-methyl-2-oxopentanoate + NADPH + H+ (R05068, EC 1.1.1.86). Catalysed by ketol-acid reductoisomerase: ilvC.
9. (R)-2,3-Dihydroxy-3-methylpentanoate => (S)-3-Methyl-2-oxopentanoic acid. (R)-2,3-Dihydroxy-3-methylpentanoate <=> (S)-3-Methyl-2-oxopentanoic acid + H2O (R05070, EC 4.2.1.9). Catalysed by dihydroxy-acid dehydratase: ilvD.
10. (S)-3-Methyl-2-oxopentanoic acid => L-Isoleucine. L-Isoleucine + 2-Oxoglutarate <=> (S)-3-Methyl-2-oxopentanoic acid + L-Glutamate (R02199, EC 2.6.1.42). Catalysed by branched-chain amino acid aminotransferase: ilvE.

Isoleucine biosynthesis, pyruvate => 2-oxobutanoate (module M00535, partly present):
1. Pyruvate => (R)-2-Methylmalate. Reaction R07399. No gene is listed for this step.
2. (R)-2-Methylmalate => 2-Methylmaleate. (R)-2-Methylmalate <=> 2-Methylmaleate + H2O (R03896, EC 4.2.1.35). Catalysed by 3-isopropylmalate/(R)-2-methylmalate dehydratase large subunit: leuC; 3-isopropylmalate/(R)-2-methylmalate dehydratase small subunit: leuD.
3. 2-Methylmaleate => D-erythro-3-Methylmalate. 2-Methylmaleate + H2O <=> D-erythro-3-Methylmalate (R03898, EC 4.2.1.35). Catalysed by 3-isopropylmalate/(R)-2-methylmalate dehydratase large subunit: leuC; 3-isopropylmalate/(R)-2-methylmalate dehydratase small subunit: leuD.
4. D-erythro-3-Methylmalate => 2-Oxobutanoate. 2-Oxobutanoate + CO2 + NADH + H+ <=> D-erythro-3-Methylmalate + NAD+ (R00994, EC 1.1.1.85). Catalysed by 3-isopropylmalate dehydrogenase: leuB.

Further reactions:
L-Threonine => 2-Oxobutanoate. L-Threonine <=> 2-Oxobutanoate + Ammonia (R00996, EC 4.3.1.19). Catalysed by threonine dehydratase: ilvA (Cp3995_1411).
3-Methyl-2-oxobutanoic acid <=> L-Valine. L-Valine + Pyruvate <=> 3-Methyl-2-oxobutanoic acid + L-Alanine (R01215, EC 2.6.1.66). Catalysed by alanine-synthesizing transaminase: aspC (Cp3995_1978).
L-Leucine <=> 4-Methyl-2-oxopentanoate. L-Leucine + 2-Oxoglutarate <=> 4-Methyl-2-oxopentanoate + L-Glutamate (R01090, EC 2.6.1.42). Catalysed by branched-chain amino acid aminotransferase: ilvE.

Modules complete in this genome:
Leucine biosynthesis, 2-oxoisovalerate => 2-oxoisocaproate (M00432)
